lb-wt_stationary_phaseContext_Model (extrevaro/e-merlin): Lysine metabolism
Organism: Pseudomonas putida KT2440
13 reactions and 15 genes.
The model file names no subsystems; reactions are grouped by the subsystem or pathway that their identifiers have in BiGG, VMH, KEGG or MetaCyc, so a group may be only a fragment of its pathway.

- Delta1-Piperideine-2-carboxylate + H+ + Nicotinamide adenine dinucleotide phosphate - reduced -> L-pipecolic acid; piperidine-2-carboxylic acid + Nicotinamide adenine dinucleotide phosphate in the cytosol. L PipecolateNADP 2 oxidoreductase (EC 1.5.1.1, 1.5.1.21, 1.5.1.25), encoded by PP_3591.
- L-pipecolic acid; piperidine-2-carboxylic acid + O2 -> H+ + Hydrogen peroxide + 2,3,4,5-Tetrahydropyridine-2-carboxylate in the cytosol. L Pipecolateoxygen 1 6 oxidoreductase (EC 1.5.3.7), encoded by PP_5257.
- Flavin adenine dinucleotide oxidized + Glutaryl-CoA mitochondria + H+ -> Crotonoyl-CoA + CO2 + Flavin adenine dinucleotide reduced in the cytosol. Glutaryl-CoA dehydrogenase (citosol) (EC 1.3.8.6, 1.3.99.7), encoded by PP_0158.
- L-Lysine + O2 -> 5-Aminopentanamide + CO2 + H+ + H2O in the cytosol. Lysine oxygenase (EC 1.13.12.2), encoded by PP_0383.
- 5-Aminopentanamide + H+ + H2O -> 5-Aminopentanoate + Ammonium in the cytosol. 5 aminopentanamide amidohydrolase, encoded by PP_0382.
- 5-Aminopentanoate + 2-Oxoglutarate <-> L-Glutamate + 5-Oxopentanoate in the cytosol. 5-aminopentanoate:2-oxoglutarate aminotransferase (EC 2.6.1.48), encoded by PP_0214.
- H2O + Nicotinamide adenine dinucleotide + 5-Oxopentanoate <-> Glutarate + 2 H+ + Nicotinamide adenine dinucleotide - reduced in the cytosol. Glutarate-semialdehyde:NAD+ oxidoreductase (EC 1.2.1.20), encoded by PP_0213.
- 2-Oxoglutarate + Glutarate + O2 -> CO2 + Succinate + (S)-2-Hydroxyglutarate in the cytosol. Glutarate hydroxylase, encoded by PP_2909.
- L-Lysine <-> D-Lysine in the cytosol. Lysine racemase (EC 5.1.1.5, 5.1.1.9), encoded by PP_3722.
- Flavin adenine dinucleotide oxidized + H2O + D-Lysine -> 6-Amino-2-oxohexanoate + Flavin adenine dinucleotide reduced + Ammonium in the cytosol. D Amino acid dehydrogenase, encoded by PP_2246 or PP_3596 or PP_4434 or PP_5270.
- 2-Oxoglutarate + D-Lysine <-> 6-Amino-2-oxohexanoate + D-Glutamate in the cytosol. D Lysine2 oxoglutarate aminotransferase, encoded by PP_3590.
- D-Lysine + Pyruvate <-> 6-Amino-2-oxohexanoate + D-Alanine in the cytosol. D Lysinepyruvate aminotransferase, encoded by PP_3590.
- L 2 Aminoadipate 6 semialdehyde C6H11NO3 + H2O + Nicotinamide adenine dinucleotide -> L 2 Aminoadipate C6H10NO4 + 2 H+ + Nicotinamide adenine dinucleotide - reduced in the cytosol. L-aminoadipate-semialdehyde dehydrogenase (NADH) (EC 1.2.1.31), encoded by PP_5258.